# Metabolic pathways - Lacinutrix neustonica (part 2 of 3)
KEGG pathway lnu01100
Organism: Lacinutrix neustonica (Prokaryotes > Bacteria > Bacteroidota > Lacinutrix)
Projected from a reference pathway through KEGG orthologs, so not all of it need apply to this organism.

[Further reactions]
  3-Oxodecanoyl-[acp] <=> (3R)-3-Hydroxydecanoyl-[acyl-carrier protein]. (3R)-3-Hydroxydecanoyl-[acyl-carrier protein] + NADP+ <=> 3-Oxodecanoyl-[acp] + NADPH (R04534, EC 1.1.1.100). Catalysed by 3-oxoacyl-[acyl-carrier protein] reductase: fabG.
  trans-Dec-2-enoyl-[acp] <=> Decanoyl-[acp]. Decanoyl-[acp] + NAD+ <=> trans-Dec-2-enoyl-[acp] + NADH + H+ (R04961, EC 1.3.1.9). Catalysed by enoyl-[acyl-carrier protein] reductase I: N7U66_20030; enoyl-[acyl-carrier protein] reductase II: N7U66_08675.
  trans-Dec-2-enoyl-[acp] <=> Decanoyl-[acp]. Decanoyl-[acp] + NADP+ <=> trans-Dec-2-enoyl-[acp] + NADPH + H+ (R04962, EC 1.3.1.10, 1.3.1.104). Catalysed by enoyl-[acyl-carrier protein] reductase I: N7U66_20030; enoyl-[acyl-carrier protein] reductase III: N7U66_12060.
  Decanoyl-[acp] + Malonyl-[acyl-carrier protein] <=> 3-Oxododecanoyl-[acp]. Decanoyl-[acp] + Malonyl-[acyl-carrier protein] <=> 3-Oxododecanoyl-[acp] + CO2 + Acyl-carrier protein (R04963, EC 2.3.1.179). Catalysed by 3-oxoacyl-[acyl-carrier-protein] synthase II: fabF.
  3-Oxododecanoyl-[acp] <=> (3R)-3-Hydroxydodecanoyl-[acyl-carrier protein]. (3R)-3-Hydroxydodecanoyl-[acyl-carrier protein] + NADP+ <=> 3-Oxododecanoyl-[acp] + NADPH + H+ (R04964, EC 1.1.1.100). Catalysed by 3-oxoacyl-[acyl-carrier protein] reductase: fabG.
  trans-Dodec-2-enoyl-[acp] <=> Dodecanoyl-[acyl-carrier protein]. Dodecanoyl-[acyl-carrier protein] + NAD+ <=> trans-Dodec-2-enoyl-[acp] + NADH + H+ (R04724, EC 1.3.1.9). Catalysed by enoyl-[acyl-carrier protein] reductase I: N7U66_20030; enoyl-[acyl-carrier protein] reductase II: N7U66_08675.
  trans-Dodec-2-enoyl-[acp] <=> Dodecanoyl-[acyl-carrier protein]. Dodecanoyl-[acyl-carrier protein] + NADP+ <=> trans-Dodec-2-enoyl-[acp] + NADPH + H+ (R04725, EC 1.3.1.10, 1.3.1.104). Catalysed by enoyl-[acyl-carrier protein] reductase I: N7U66_20030; enoyl-[acyl-carrier protein] reductase III: N7U66_12060.
  Dodecanoyl-[acyl-carrier protein] + Malonyl-[acyl-carrier protein] <=> 3-Oxotetradecanoyl-[acp]. Dodecanoyl-[acyl-carrier protein] + Malonyl-[acyl-carrier protein] <=> 3-Oxotetradecanoyl-[acp] + CO2 + Acyl-carrier protein (R04726, EC 2.3.1.179). Catalysed by 3-oxoacyl-[acyl-carrier-protein] synthase II: fabF.
  3-Oxotetradecanoyl-[acp] <=> (3R)-3-Hydroxytetradecanoyl-[acyl-carrier protein]. (3R)-3-Hydroxytetradecanoyl-[acyl-carrier protein] + NADP+ <=> 3-Oxotetradecanoyl-[acp] + NADPH + H+ (R04566, EC 1.1.1.100). Catalysed by 3-oxoacyl-[acyl-carrier protein] reductase: fabG.
  trans-Tetradec-2-enoyl-[acp] <=> Tetradecanoyl-[acp]. Tetradecanoyl-[acp] + NAD+ <=> trans-Tetradec-2-enoyl-[acp] + NADH + H+ (R04966, EC 1.3.1.9). Catalysed by enoyl-[acyl-carrier protein] reductase I: N7U66_20030; enoyl-[acyl-carrier protein] reductase II: N7U66_08675.
  trans-Tetradec-2-enoyl-[acp] <=> Tetradecanoyl-[acp]. Tetradecanoyl-[acp] + NADP+ <=> trans-Tetradec-2-enoyl-[acp] + NADPH + H+ (R04967, EC 1.3.1.10, 1.3.1.104). Catalysed by enoyl-[acyl-carrier protein] reductase I: N7U66_20030; enoyl-[acyl-carrier protein] reductase III: N7U66_12060.
  Tetradecanoyl-[acp] + Malonyl-[acyl-carrier protein] <=> 3-Oxohexadecanoyl-[acp]. Tetradecanoyl-[acp] + Malonyl-[acyl-carrier protein] <=> 3-Oxohexadecanoyl-[acp] + CO2 + Acyl-carrier protein (R04968, EC 2.3.1.179). Catalysed by 3-oxoacyl-[acyl-carrier-protein] synthase II: fabF.
  3-Oxohexadecanoyl-[acp] <=> (3R)-3-Hydroxypalmitoyl-[acyl-carrier protein]. (3R)-3-Hydroxypalmitoyl-[acyl-carrier protein] + NADP+ <=> 3-Oxohexadecanoyl-[acp] + NADPH + H+ (R04543, EC 1.1.1.100). Catalysed by 3-oxoacyl-[acyl-carrier protein] reductase: fabG.
  trans-Hexadec-2-enoyl-[acp] <=> Hexadecanoyl-[acp]. Hexadecanoyl-[acp] + NAD+ <=> trans-Hexadec-2-enoyl-[acp] + NADH + H+ (R04969, EC 1.3.1.9). Catalysed by enoyl-[acyl-carrier protein] reductase I: N7U66_20030; enoyl-[acyl-carrier protein] reductase II: N7U66_08675.
  trans-Hexadec-2-enoyl-[acp] <=> Hexadecanoyl-[acp]. Hexadecanoyl-[acp] + NADP+ <=> trans-Hexadec-2-enoyl-[acp] + NADPH + H+ (R04970, EC 1.3.1.10, 1.3.1.104). Catalysed by enoyl-[acyl-carrier protein] reductase I: N7U66_20030; enoyl-[acyl-carrier protein] reductase III: N7U66_12060.
  Palmitoyl-CoA <=> trans-Hexadec-2-enoyl-CoA. Palmitoyl-CoA + FAD <=> trans-Hexadec-2-enoyl-CoA + FADH2 (R01279, EC 1.3.8.7, 1.3.8.8). Catalysed by acyl-CoA dehydrogenase: N7U66_05575; long-chain-acyl-CoA dehydrogenase: N7U66_01730.
  (S)-3-Hydroxyhexadecanoyl-CoA <=> 3-Oxopalmitoyl-CoA. (S)-3-Hydroxyhexadecanoyl-CoA + NAD+ <=> 3-Oxopalmitoyl-CoA + NADH + H+ (R04737, EC 1.1.1.35). Catalysed by 3-hydroxyacyl-CoA dehydrogenase: N7U66_06320.
  Tetradecanoyl-CoA <=> trans-Tetradec-2-enoyl-CoA. Tetradecanoyl-CoA + FAD <=> trans-Tetradec-2-enoyl-CoA + FADH2 (R03990, EC 1.3.8.7, 1.3.8.8). Catalysed by acyl-CoA dehydrogenase: N7U66_05575; long-chain-acyl-CoA dehydrogenase: N7U66_01730.
  (S)-3-Hydroxytetradecanoyl-CoA <=> 3-Oxotetradecanoyl-CoA. (S)-3-Hydroxytetradecanoyl-CoA + NAD+ <=> 3-Oxotetradecanoyl-CoA + NADH (R04739, EC 1.1.1.35). Catalysed by 3-hydroxyacyl-CoA dehydrogenase: N7U66_06320.
  Lauroyl-CoA <=> 2-trans-Dodecenoyl-CoA. Lauroyl-CoA + FAD <=> 2-trans-Dodecenoyl-CoA + FADH2 (R03857, EC 1.3.8.7, 1.3.8.8). Catalysed by acyl-CoA dehydrogenase: N7U66_05575; long-chain-acyl-CoA dehydrogenase: N7U66_01730.
  (S)-3-Hydroxydodecanoyl-CoA <=> 3-Oxododecanoyl-CoA. (S)-3-Hydroxydodecanoyl-CoA + NAD+ <=> 3-Oxododecanoyl-CoA + NADH + H+ (R04741, EC 1.1.1.35). Catalysed by 3-hydroxyacyl-CoA dehydrogenase: N7U66_06320.
  Decanoyl-CoA <=> trans-Dec-2-enoyl-CoA. Decanoyl-CoA + FAD <=> trans-Dec-2-enoyl-CoA + FADH2 (R04754, EC 1.3.8.7, 1.3.8.8). Catalysed by acyl-CoA dehydrogenase: N7U66_05575; long-chain-acyl-CoA dehydrogenase: N7U66_01730.
  (S)-Hydroxydecanoyl-CoA <=> 3-Oxodecanoyl-CoA. (S)-Hydroxydecanoyl-CoA + NAD+ <=> 3-Oxodecanoyl-CoA + NADH + H+ (R04743, EC 1.1.1.35). Catalysed by 3-hydroxyacyl-CoA dehydrogenase: N7U66_06320.
  Octanoyl-CoA <=> trans-Oct-2-enoyl-CoA. Octanoyl-CoA + FAD <=> trans-Oct-2-enoyl-CoA + FADH2 (R03777, EC 1.3.8.7, 1.3.8.8). Catalysed by acyl-CoA dehydrogenase: N7U66_05575; long-chain-acyl-CoA dehydrogenase: N7U66_01730.
  (S)-3-Hydroxyoctanoyl-CoA <=> 3-Oxooctanoyl-CoA. (S)-3-Hydroxyoctanoyl-CoA + NAD+ <=> 3-Oxooctanoyl-CoA + NADH + H+ (R04745, EC 1.1.1.35). Catalysed by 3-hydroxyacyl-CoA dehydrogenase: N7U66_06320.
  Hexanoyl-CoA <=> trans-Hex-2-enoyl-CoA. Hexanoyl-CoA + FAD <=> trans-Hex-2-enoyl-CoA + FADH2 (R04751, EC 1.3.8.7, 1.3.8.8). Catalysed by acyl-CoA dehydrogenase: N7U66_05575; long-chain-acyl-CoA dehydrogenase: N7U66_01730.
  (S)-Hydroxyhexanoyl-CoA <=> 3-Oxohexanoyl-CoA. (S)-Hydroxyhexanoyl-CoA + NAD+ <=> 3-Oxohexanoyl-CoA + NADH + H+ (R04748, EC 1.1.1.35). Catalysed by 3-hydroxyacyl-CoA dehydrogenase: N7U66_06320.
  Butanoyl-CoA <=> Crotonoyl-CoA. Butanoyl-CoA + FAD <=> FADH2 + Crotonoyl-CoA (R01175, EC 1.3.8.7). Catalysed by acyl-CoA dehydrogenase: N7U66_05575.
  (S)-3-Hydroxybutanoyl-CoA <=> Acetoacetyl-CoA. (S)-3-Hydroxybutanoyl-CoA + NAD+ <=> Acetoacetyl-CoA + NADH + H+ (R01975, EC 1.1.1.35). Catalysed by 3-hydroxyacyl-CoA dehydrogenase: N7U66_06320.
  Acetyl-CoA <=> Malonyl-CoA. ATP + Acetyl-CoA + HCO3- <=> ADP + Orthophosphate + Malonyl-CoA (R00742, EC 6.4.1.2). Catalysed by acetyl-CoA carboxylase carboxyl transferase subunit alpha: N7U66_19690.
  Succinate <=> Fumarate. Quinone + Succinate <=> Hydroquinone + Fumarate (R02164, EC 1.3.5.1). Catalysed by succinate dehydrogenase flavoprotein subunit: N7U66_14085.
  2-Hydroxymuconate semialdehyde <=> 2-Hydroxymuconate. 2-Hydroxymuconate semialdehyde + NAD+ + H2O <=> 2-Hydroxymuconate + NADH + H+ (R02762, EC 1.2.1.85). Catalysed by aminomuconate-semialdehyde/2-hydroxymuconate-6-semialdehyde dehydrogenase: N7U66_09490.
  2-Hydroxy-5-methyl-cis,cis-muconic semialdehyde <=> 2-Hydroxy-5-methyl-cis,cis-muconate. 2-Hydroxy-5-methyl-cis,cis-muconic semialdehyde + NAD+ + H2O <=> 2-Hydroxy-5-methyl-cis,cis-muconate + NADH + H+ (R05353, EC 1.2.1.85). Catalysed by aminomuconate-semialdehyde/2-hydroxymuconate-6-semialdehyde dehydrogenase: N7U66_09490.
  Pyruvate <=> Oxaloacetate. ATP + Pyruvate + HCO3- <=> ADP + Orthophosphate + Oxaloacetate (R00344, EC 6.4.1.1). Catalysed by pyruvate carboxylase subunit A: N7U66_00390.
  Succinate <=> Succinyl-CoA. ATP + Succinate + CoA <=> ADP + Orthophosphate + Succinyl-CoA (R00405, EC 6.2.1.5). Catalysed by succinyl-CoA synthetase alpha subunit: sucD (N7U66_01235).
  (2S)-Ethylmalonyl-CoA <=> (2R)-Ethylmalonyl-CoA (R09979, EC 5.1.99.1). Catalysed by methylmalonyl-CoA/ethylmalonyl-CoA epimerase: mce.
  Oxaloacetate + Acetyl-CoA <=> Citrate. Citrate + CoA <=> Acetyl-CoA + H2O + Oxaloacetate (R00351, EC 2.3.3.1). Catalysed by citrate synthase: N7U66_08785.
  2-Oxoglutarate <=> L-Glutamate. L-Glutamate + NADP+ + H2O <=> 2-Oxoglutarate + Ammonia + NADPH + H+ (R00248, EC 1.4.1.4). Catalysed by glutamate dehydrogenase (NADP+): gdhA (N7U66_11485).
  7,8-Dihydroneopterin <=> 6-(Hydroxymethyl)-7,8-dihydropterin. 7,8-Dihydroneopterin <=> Glycolaldehyde + 6-(Hydroxymethyl)-7,8-dihydropterin (R03504, EC 4.1.2.25). Catalysed by 7,8-dihydroneopterin aldolase/epimerase/oxygenase: folB (N7U66_12445).
  2-Methyl-6-phytylquinol <=> 2,3-Dimethyl-5-phytylquinol. 2-Methyl-6-phytylquinol + S-Adenosyl-L-methionine <=> 2,3-Dimethyl-5-phytylquinol + S-Adenosyl-L-homocysteine (R07501, EC 2.1.1.295). Catalysed by MPBQ/MSBQ methyltransferase: N7U66_09200.
  6-Geranylgeranyl-2-methylbenzene-1,4-diol <=> 6-Geranylgeranyl-2,3-dimethylbenzene-1,4-diol. S-Adenosyl-L-methionine + 6-Geranylgeranyl-2-methylbenzene-1,4-diol <=> S-Adenosyl-L-homocysteine + 6-Geranylgeranyl-2,3-dimethylbenzene-1,4-diol (R10710, EC 2.1.1.295). Catalysed by MPBQ/MSBQ methyltransferase: N7U66_09200.
  5'-Phosphoribosyl-N-formylglycinamide <=> 2-(Formamido)-N1-(5'-phosphoribosyl)acetamidine. ATP + 5'-Phosphoribosyl-N-formylglycinamide + L-Glutamine + H2O <=> ADP + Orthophosphate + 2-(Formamido)-N1-(5'-phosphoribosyl)acetamidine + L-Glutamate (R04463, EC 6.3.5.3). Catalysed by phosphoribosylformylglycinamidine synthase: purL (N7U66_06300).
  2-(Formamido)-N1-(5'-phosphoribosyl)acetamidine <=> Aminoimidazole ribotide. ATP + 2-(Formamido)-N1-(5'-phosphoribosyl)acetamidine <=> ADP + Orthophosphate + Aminoimidazole ribotide (R04208, EC 6.3.3.1). Catalysed by phosphoribosylformylglycinamidine cyclo-ligase: N7U66_18320.
  Aminoimidazole ribotide <=> 5-Carboxyamino-1-(5-phospho-D-ribosyl)imidazole. ATP + Aminoimidazole ribotide + HCO3- <=> ADP + Orthophosphate + 5-Carboxyamino-1-(5-phospho-D-ribosyl)imidazole (R07404, EC 6.3.4.18). Catalysed by 5-(carboxyamino)imidazole ribonucleotide synthase: N7U66_09180.
  5-Carboxyamino-1-(5-phospho-D-ribosyl)imidazole <=> 1-(5-Phospho-D-ribosyl)-5-amino-4-imidazolecarboxylate (R07405, EC 5.4.99.18). Catalysed by 5-(carboxyamino)imidazole ribonucleotide mutase: purE (N7U66_09185).
  1-(5'-Phosphoribosyl)-5-amino-4-imidazolecarboxamide <=> 1-(5'-Phosphoribosyl)-5-formamido-4-imidazolecarboxamide. 10-Formyltetrahydrofolate + 1-(5'-Phosphoribosyl)-5-amino-4-imidazolecarboxamide <=> Tetrahydrofolate + 1-(5'-Phosphoribosyl)-5-formamido-4-imidazolecarboxamide (R04560, EC 2.1.2.3). Catalysed by phosphoribosylaminoimidazolecarboxamide formyltransferase / IMP cyclohydrolase: purH (N7U66_16535).
  1-(5'-Phosphoribosyl)-5-formamido-4-imidazolecarboxamide <=> IMP. IMP + H2O <=> 1-(5'-Phosphoribosyl)-5-formamido-4-imidazolecarboxamide (R01127, EC 3.5.4.10). Catalysed by phosphoribosylaminoimidazolecarboxamide formyltransferase / IMP cyclohydrolase: purH.
  15-cis-Phytoene <=> all-trans-Phytofluene. 15-cis-Phytoene + Acceptor <=> all-trans-Phytofluene + Reduced acceptor (R09692, EC 1.3.99.28, 1.3.99.29, 1.3.99.31). Catalysed by phytoene desaturase: N7U66_19620.
  all-trans-Phytofluene <=> all-trans-zeta-Carotene. all-trans-Phytofluene + Acceptor <=> all-trans-zeta-Carotene + Reduced acceptor (R04787, EC 1.3.99.28, 1.3.99.29, 1.3.99.31). Catalysed by phytoene desaturase: N7U66_19620.
  all-trans-zeta-Carotene <=> all-trans-Neurosporene. all-trans-zeta-Carotene + Reduced acceptor + Oxygen <=> all-trans-Neurosporene + 2 H2O + Acceptor (R04798, EC 1.3.99.26, 1.3.99.28, 1.3.99.31). Catalysed by phytoene desaturase: N7U66_19620.
  all-trans-Neurosporene <=> Lycopene. all-trans-Neurosporene + Reduced acceptor + Oxygen <=> Lycopene + Acceptor + 2 H2O (R04800, EC 1.3.99.26, 1.3.99.31). Catalysed by phytoene desaturase: N7U66_19620.
  Isopentenyl diphosphate <=> Dimethylallyl diphosphate (R01123, EC 5.3.3.2). Catalysed by isopentenyl-diphosphate Delta-isomerase: idi (N7U66_07105).
  2-Succinylbenzoate <=> 2-Succinylbenzoyl-CoA. ATP + 2-Succinylbenzoate + CoA <=> AMP + Diphosphate + 2-Succinylbenzoyl-CoA (R04030, EC 6.2.1.26). Catalysed by o-succinylbenzoate---CoA ligase: N7U66_02690.
  2-Succinylbenzoyl-CoA <=> 1,4-Dihydroxy-2-naphthoyl-CoA. 2-Succinylbenzoyl-CoA <=> 1,4-Dihydroxy-2-naphthoyl-CoA + H2O (R07263, EC 4.1.3.36). Catalysed by naphthoate synthase: N7U66_02715.
  1,4-Dihydroxy-2-naphthoyl-CoA <=> 1,4-Dihydroxy-2-naphthoate. 1,4-Dihydroxy-2-naphthoyl-CoA + H2O <=> 1,4-Dihydroxy-2-naphthoate + CoA (R07262, EC 3.1.2.28). Catalysed by 1,4-dihydroxy-2-naphthoyl-CoA hydrolase: N7U66_02755.
  L-Lysine <=> D-Lysine (R00460, EC 5.1.1.10). Catalysed by amino-acid racemase: N7U66_01000.
  1-(5-Phospho-D-ribosyl)-ATP <=> Phosphoribosyl-AMP. 1-(5-Phospho-D-ribosyl)-ATP + H2O <=> Phosphoribosyl-AMP + Diphosphate (R04035, EC 3.6.1.31). Catalysed by phosphoribosyl-AMP cyclohydrolase / phosphoribosyl-ATP pyrophosphohydrolase: hisIE (N7U66_01300).
  Phosphoribosyl-AMP <=> 5-(5-Phospho-D-ribosylaminoformimino)-1-(5-phosphoribosyl)-imidazole-4-carboxamide. Phosphoribosyl-AMP + H2O <=> 5-(5-Phospho-D-ribosylaminoformimino)-1-(5-phosphoribosyl)-imidazole-4-carboxamide (R04037, EC 3.5.4.19). Catalysed by phosphoribosyl-AMP cyclohydrolase / phosphoribosyl-ATP pyrophosphohydrolase: hisIE.
  N-(5'-Phospho-D-1'-ribulosylformimino)-5-amino-1-(5''-phospho-D-ribosyl)-4-imidazolecarboxamide <=> D-erythro-1-(Imidazol-4-yl)glycerol 3-phosphate. N-(5'-Phospho-D-1'-ribulosylformimino)-5-amino-1-(5''-phospho-D-ribosyl)-4-imidazolecarboxamide + L-Glutamine <=> D-erythro-1-(Imidazol-4-yl)glycerol 3-phosphate + 1-(5'-Phosphoribosyl)-5-amino-4-imidazolecarboxamide + L-Glutamate (R04558, EC 4.3.2.10). Catalysed by imidazole glycerol-phosphate synthase subunit HisH: hisH (N7U66_01285).
  D-erythro-1-(Imidazol-4-yl)glycerol 3-phosphate <=> 3-(Imidazol-4-yl)-2-oxopropyl phosphate. D-erythro-1-(Imidazol-4-yl)glycerol 3-phosphate <=> 3-(Imidazol-4-yl)-2-oxopropyl phosphate + H2O (R03457, EC 4.2.1.19). Catalysed by imidazoleglycerol-phosphate dehydratase / histidinol-phosphatase: hisB (N7U66_01280).
  L-Histidinol phosphate <=> L-Histidinol. L-Histidinol phosphate + H2O <=> L-Histidinol + Orthophosphate (R03013, EC 3.1.3.15). Catalysed by imidazoleglycerol-phosphate dehydratase / histidinol-phosphatase: hisB.
  UDP-N-acetyl-alpha-D-glucosamine <=> UDP-3-O-(3-hydroxytetradecanoyl)-N-acetylglucosamine. (3R)-3-Hydroxytetradecanoyl-[acyl-carrier protein] + UDP-N-acetyl-alpha-D-glucosamine <=> Acyl-carrier protein + UDP-3-O-(3-hydroxytetradecanoyl)-N-acetylglucosamine (R04567, EC 2.3.1.129). Catalysed by UDP-N-acetylglucosamine acyltransferase: lpxA (N7U66_01215).
  UDP-3-O-(3-hydroxytetradecanoyl)-D-glucosamine <=> UDP-2,3-bis(3-hydroxytetradecanoyl)glucosamine. UDP-3-O-(3-hydroxytetradecanoyl)-D-glucosamine + (3R)-3-Hydroxytetradecanoyl-[acyl-carrier protein] <=> UDP-2,3-bis(3-hydroxytetradecanoyl)glucosamine + Acyl-carrier protein (R04550, EC 2.3.1.191). Catalysed by UDP-3-O-[3-hydroxymyristoyl] glucosamine N-acyltransferase: N7U66_01225.
  UDP-2,3-bis(3-hydroxytetradecanoyl)glucosamine + Lipid X <=> Lipid A disaccharide. UDP-2,3-bis(3-hydroxytetradecanoyl)glucosamine + Lipid X <=> UDP + Lipid A disaccharide (R04606, EC 2.4.1.182). Catalysed by lipid-A-disaccharide synthase: lpxB (N7U66_15525).
  Lipid A disaccharide <=> 2,3,2'3'-Tetrakis(3-hydroxytetradecanoyl)-D-glucosaminyl-1,6-beta-D-glucosamine 1,4'-bisphosphate. ATP + Lipid A disaccharide <=> ADP + 2,3,2'3'-Tetrakis(3-hydroxytetradecanoyl)-D-glucosaminyl-1,6-beta-D-glucosamine 1,4'-bisphosphate (R04657, EC 2.7.1.130). Catalysed by tetraacyldisaccharide 4'-kinase: lpxK (N7U66_09440).
  L-Glutamyl-tRNA(Glu) <=> (S)-4-Amino-5-oxopentanoate. L-Glutamyl-tRNA(Glu) + NADPH + H+ <=> (S)-4-Amino-5-oxopentanoate + tRNA(Glu) + NADP+ (R04109, EC 1.2.1.70). Catalysed by glutamyl-tRNA reductase: hemA (N7U66_13555).
  Porphobilinogen <=> Hydroxymethylbilane. 4 Porphobilinogen + H2O <=> Hydroxymethylbilane + 4 Ammonia (R00084, EC 2.5.1.61). Catalysed by hydroxymethylbilane synthase: hemC (N7U66_13550).
  Protoporphyrinogen IX <=> Protoporphyrin. Protoporphyrinogen IX + 3 Acceptor <=> Protoporphyrin + 3 Reduced acceptor (R12605, EC 1.3.99.-). Catalysed by protoporphyrinogen IX oxidase: N7U66_13590.
  Protoporphyrin <=> Heme. Protoporphyrin + Fe2+ <=> Heme + 2 H+ (R00310, EC 4.98.1.1). Catalysed by protoporphyrin/coproporphyrin ferrochelatase: hemH (N7U66_13580).
  Guanosine <=> alpha-D-Ribose 1-phosphate. Guanosine + Orthophosphate <=> Guanine + alpha-D-Ribose 1-phosphate (R02147, EC 2.4.2.1). Catalysed by purine-nucleoside phosphorylase: deoD (N7U66_03775).
  2,5-Diamino-6-(5-phospho-D-ribosylamino)pyrimidin-4(3H)-one <=> 5-Amino-6-(5'-phosphoribosylamino)uracil. 2,5-Diamino-6-(5-phospho-D-ribosylamino)pyrimidin-4(3H)-one + H2O <=> 5-Amino-6-(5'-phosphoribosylamino)uracil + Ammonia (R03459, EC 3.5.4.26). Catalysed by diaminohydroxyphosphoribosylaminopyrimidine deaminase / 5-amino-6-(5-phosphoribosylamino)uracil reductase: ribD (N7U66_19935).
  5-Amino-6-(5'-phosphoribosylamino)uracil <=> 5-Amino-6-(5'-phospho-D-ribitylamino)uracil. 5-Amino-6-(5'-phospho-D-ribitylamino)uracil + NADP+ <=> 5-Amino-6-(5'-phosphoribosylamino)uracil + NADPH + H+ (R03458, EC 1.1.1.193). Catalysed by diaminohydroxyphosphoribosylaminopyrimidine deaminase / 5-amino-6-(5-phosphoribosylamino)uracil reductase: ribD.
  5-Amino-6-(1-D-ribitylamino)uracil + L-3,4-Dihydroxybutan-2-one 4-phosphate <=> 6,7-Dimethyl-8-(D-ribityl)lumazine. 5-Amino-6-(1-D-ribitylamino)uracil + L-3,4-Dihydroxybutan-2-one 4-phosphate <=> 6,7-Dimethyl-8-(D-ribityl)lumazine + 2 H2O + Orthophosphate (R04457, EC 2.5.1.78). Catalysed by 6,7-dimethyl-8-ribityllumazine synthase: ribH (N7U66_06960).
  6,7-Dimethyl-8-(D-ribityl)lumazine <=> Riboflavin. 2 6,7-Dimethyl-8-(D-ribityl)lumazine <=> Riboflavin + 5-Amino-6-(1-D-ribitylamino)uracil (R00066, EC 2.5.1.9). Catalysed by riboflavin synthase: N7U66_12145.
  Riboflavin <=> FMN. ATP + Riboflavin <=> ADP + FMN (R00549, EC 2.7.1.26). Catalysed by riboflavin kinase / FMN adenylyltransferase: N7U66_10955.
  FMN <=> FAD. ATP + FMN <=> Diphosphate + FAD (R00161, EC 2.7.7.2). Catalysed by riboflavin kinase / FMN adenylyltransferase: N7U66_10955.
  L-Tyrosine <=> Iminoglycine. L-Tyrosine + S-Adenosyl-L-methionine + Reduced acceptor <=> Iminoglycine + 4-Cresol + 5'-Deoxyadenosine + L-Methionine + Acceptor (R10246, EC 4.1.99.19). Catalysed by 2-iminoacetate synthase: thiH (N7U66_14230).
  1-Deoxy-D-xylulose 5-phosphate + Iminoglycine + Thiocarboxy-[sulfur-carrier protein] <=> 2-[(2R,5Z)-2-Carboxy-4-methylthiazol-5(2H)-ylidene]ethyl phosphate. 1-Deoxy-D-xylulose 5-phosphate + Iminoglycine + Thiocarboxy-[sulfur-carrier protein] <=> 2-[(2R,5Z)-2-Carboxy-4-methylthiazol-5(2H)-ylidene]ethyl phosphate + Sulfur-carrier protein + 2 H2O (R10247, EC 2.8.1.10). Catalysed by thiazole synthase: N7U66_14225.
  Aminoimidazole ribotide <=> 4-Amino-2-methyl-5-(phosphooxymethyl)pyrimidine. Aminoimidazole ribotide + S-Adenosyl-L-methionine <=> 4-Amino-2-methyl-5-(phosphooxymethyl)pyrimidine + 5'-Deoxyadenosine + L-Methionine + Formate + CO (R03472, EC 4.1.99.17). Catalysed by phosphomethylpyrimidine synthase: thiC (N7U66_14205).
  4-Amino-2-methyl-5-(phosphooxymethyl)pyrimidine <=> 4-Amino-5-hydroxymethyl-2-methylpyrimidine diphosphate. ATP + 4-Amino-2-methyl-5-(phosphooxymethyl)pyrimidine <=> ADP + 4-Amino-5-hydroxymethyl-2-methylpyrimidine diphosphate (R04509, EC 2.7.4.7). Catalysed by hydroxymethylpyrimidine/phosphomethylpyrimidine kinase: N7U66_14215.
  1,4-Dihydroxy-2-naphthoate + all-trans-Polyprenyl diphosphate <=> Demethylmenaquinol. all-trans-Polyprenyl diphosphate + 1,4-Dihydroxy-2-naphthoate <=> Demethylmenaquinol + Diphosphate + CO2 (R10757, EC 2.5.1.74). Catalysed by 1,4-dihydroxy-2-naphthoate polyprenyltransferase: menA (N7U66_02710).
  UDP-glucose <=> UDP-glucuronate. UDP-glucose + H2O + 2 NAD+ <=> UDP-glucuronate + 2 NADH + 2 H+ (R00286, EC 1.1.1.22). Catalysed by UDPglucose 6-dehydrogenase: N7U66_13050.
  L-Homoserine <=> O-Phospho-L-homoserine. ATP + L-Homoserine <=> ADP + O-Phospho-L-homoserine (R01771, EC 2.7.1.39). Catalysed by homoserine kinase: N7U66_04085.
  L-Cystathionine <=> L-Homocysteine. L-Cystathionine + H2O <=> L-Homocysteine + Ammonia + Pyruvate (R01286, EC 4.4.1.13). Catalysed by cysteine-S-conjugate beta-lyase: N7U66_00625.
  Phenylacetyl-CoA <=> 2-(1,2-Epoxy-1,2-dihydrophenyl)acetyl-CoA. Phenylacetyl-CoA + Oxygen + NADPH + H+ <=> 2-(1,2-Epoxy-1,2-dihydrophenyl)acetyl-CoA + H2O + NADP+ (R09838, EC 1.14.13.149). Catalysed by ring-1,2-phenylacetyl-CoA epoxidase subunit PaaB: paaB (N7U66_17590).
  (3S)-3-Hydroxyadipyl-CoA <=> 3-Oxoadipyl-CoA. (3S)-3-Hydroxyadipyl-CoA + NAD+ <=> 3-Oxoadipyl-CoA + NADH + H+ (R06941, EC 1.1.1.157). Catalysed by 3-hydroxybutyryl-CoA dehydrogenase: N7U66_20245.
  Coproporphyrin III <=> Fe-coproporphyrin III. Fe-coproporphyrin III + 2 H+ <=> Coproporphyrin III + Fe2+ (R11329, EC 4.99.1.9). Catalysed by protoporphyrin/coproporphyrin ferrochelatase: hemH.
  Nicotinate D-ribonucleotide <=> Deamino-NAD+. ATP + Nicotinate D-ribonucleotide <=> Diphosphate + Deamino-NAD+ (R03005, EC 2.7.7.18). Catalysed by nicotinate-nucleotide adenylyltransferase: nadD (N7U66_11550).
  (2S,3R)-3-Hydroxybutane-1,2,3-tricarboxylate <=> Succinate. (2S,3R)-3-Hydroxybutane-1,2,3-tricarboxylate <=> Pyruvate + Succinate (R00409, EC 4.1.3.30). Catalysed by isocitrate/methylisocitrate lyase: N7U66_15170.
  Oxaloacetate <=> L-Aspartate. L-Aspartate + 2-Oxoglutarate <=> Oxaloacetate + L-Glutamate (R00355, EC 2.6.1.1). Catalysed by aspartate aminotransferase: N7U66_09385, N7U66_15795.
  N-Acetyl-L-citrulline <=> L-Citrulline. N-Acetyl-L-citrulline + H2O <=> Acetate + L-Citrulline (R09107, EC 3.5.1.16). Catalysed by acetylornithine deacetylase: N7U66_16240.
  Anthraniloyl-CoA <=> 2-Methylquinolin-4-ol. Anthraniloyl-CoA + 2 Malonyl-CoA <=> 2-Methylquinolin-4-ol + 3 CO2 + 3 CoA (R12049, EC 2.3.1.-). Catalysed by acyl carrier protein: N7U66_12035.
  Indoleglycerol phosphate <=> Indole. Indoleglycerol phosphate <=> Indole + D-Glyceraldehyde 3-phosphate (R02340, EC 4.2.1.20). Catalysed by tryptophan synthase alpha chain: trpA (N7U66_07670).
  2-Dehydro-3-deoxy-D-arabino-heptonate 7-phosphate <=> 3-Dehydroquinate. 2-Dehydro-3-deoxy-D-arabino-heptonate 7-phosphate <=> 3-Dehydroquinate + Orthophosphate (R03083, EC 4.2.3.4). Catalysed by 3-dehydroquinate synthase: aroB (N7U66_01160).
  3-Dehydroquinate <=> 3-Dehydroshikimate. 3-Dehydroquinate <=> 3-Dehydroshikimate + H2O (R03084, EC 4.2.1.10). Catalysed by 3-dehydroquinate dehydratase II: aroQ (N7U66_04420).
  Shikimate <=> Shikimate 3-phosphate. ATP + Shikimate <=> ADP + Shikimate 3-phosphate (R02412, EC 2.7.1.71). Catalysed by shikimate kinase: N7U66_19640.
  5,10-Methylenetetrahydrofolate <=> 5-Methyltetrahydrofolate. 5-Methyltetrahydrofolate + NAD+ <=> 5,10-Methylenetetrahydrofolate + NADH + H+ (R07168, EC 1.5.1.54). Catalysed by methylenetetrahydrofolate reductase (NADH): metF (N7U66_16315).
  2-Oxo-3-hydroxy-4-phosphobutanoate <=> O-Phospho-4-hydroxy-L-threonine. O-Phospho-4-hydroxy-L-threonine + 2-Oxoglutarate <=> 2-Oxo-3-hydroxy-4-phosphobutanoate + L-Glutamate (R05085, EC 2.6.1.52). Catalysed by phosphoserine aminotransferase: serC.
  Inosine <=> Hypoxanthine. Inosine + Orthophosphate <=> Hypoxanthine + alpha-D-Ribose 1-phosphate (R01863, EC 2.4.2.1). Catalysed by purine-nucleoside phosphorylase: deoD.
  Thiamin monophosphate <=> Thiamine. Thiamin monophosphate + H2O <=> Thiamine + Orthophosphate (R02135, EC 3.1.3.100). Catalysed by ribosome biogenesis GTPase / thiamine phosphate phosphatase: rsgA (N7U66_16425).
  2-trans,6-trans-Farnesal <=> Farnesoic acid. 2-trans,6-trans-Farnesal + NAD+ + H2O <=> Farnesoic acid + NADH + H+ (R08146, EC 1.2.1.3). Catalysed by aldehyde dehydrogenase (NAD+): N7U66_02860.
  L-Glutamine <=> Carbamoyl phosphate. 2 ATP + L-Glutamine + HCO3- + H2O <=> 2 ADP + Orthophosphate + L-Glutamate + Carbamoyl phosphate (R00575, EC 6.3.5.5). Catalysed by carbamoyl-phosphate synthase small subunit: carA (N7U66_08795).
  Carbamoyl phosphate <=> N-Carbamoyl-L-aspartate. Carbamoyl phosphate + L-Aspartate <=> Orthophosphate + N-Carbamoyl-L-aspartate (R01397, EC 2.1.3.2). Catalysed by aspartate carbamoyltransferase catalytic subunit: N7U66_04290.
  N-Carbamoyl-L-aspartate <=> (S)-Dihydroorotate. (S)-Dihydroorotate + H2O <=> N-Carbamoyl-L-aspartate (R01993, EC 3.5.2.3). Catalysed by dihydroorotase: N7U66_14550.
  Orotate + 5-Phospho-alpha-D-ribose 1-diphosphate <=> Orotidine 5'-phosphate. Orotidine 5'-phosphate + Diphosphate <=> Orotate + 5-Phospho-alpha-D-ribose 1-diphosphate (R01870, EC 2.4.2.10). Catalysed by orotate phosphoribosyltransferase: pyrE (N7U66_07820).
  Orotidine 5'-phosphate <=> UMP. Orotidine 5'-phosphate <=> UMP + CO2 (R00965, EC 4.1.1.23). Catalysed by orotidine-5'-phosphate decarboxylase: pyrF (N7U66_18340).
  Isocitrate <=> Glyoxylate. Isocitrate <=> Succinate + Glyoxylate (R00479, EC 4.1.3.1). Catalysed by isocitrate/methylisocitrate lyase: N7U66_15170.
  7,8-Diaminononanoate <=> Dethiobiotin. ATP + 7,8-Diaminononanoate + CO2 <=> ADP + Orthophosphate + Dethiobiotin (R03182, EC 6.3.3.3). Catalysed by dethiobiotin synthetase: bioD (N7U66_11395).
  Dethiobiotin <=> Biotin. Dethiobiotin + Sulfur donor + 2 S-Adenosyl-L-methionine + 2 e- + 2 H+ <=> Biotin + 2 L-Methionine + 2 5'-Deoxyadenosine (R01078, EC 2.8.1.6). Catalysed by biotin synthase: bioB (N7U66_11445).
  L-Threonine <=> 2-Oxobutanoate. L-Threonine <=> 2-Oxobutanoate + Ammonia (R00996, EC 4.3.1.19). Catalysed by threonine dehydratase: ilvA (N7U66_16200).
  7,8-Dihydroneopterin 3'-triphosphate <=> 6-Pyruvoyltetrahydropterin. 7,8-Dihydroneopterin 3'-triphosphate <=> 6-Pyruvoyltetrahydropterin + Triphosphate (R04286, EC 4.2.3.12). Catalysed by 6-pyruvoyltetrahydropterin/6-carboxytetrahydropterin synthase: N7U66_07100, N7U66_11920.
  L-Serine <=> O-Acetyl-L-serine. L-Serine + Acetyl-CoA <=> O-Acetyl-L-serine + CoA (R00586, EC 2.3.1.30). Catalysed by serine O-acetyltransferase: N7U66_16365, N7U66_19285.
  dUTP <=> dUMP. dUTP + H2O <=> dUMP + Diphosphate (R02100, EC 3.6.1.23). Catalysed by dUTP diphosphatase: dut (N7U66_13200).
  dUMP <=> dTMP. dUMP + 5,10-Methylenetetrahydrofolate <=> Dihydrofolate + dTMP (R02101, EC 2.1.1.45). Catalysed by thymidylate synthase: N7U66_09785.
  N-Acetyl-D-mannosamine 6-phosphate <=> N-Acetylneuraminate 9-phosphate. N-Acetylneuraminate 9-phosphate + Orthophosphate <=> N-Acetyl-D-mannosamine 6-phosphate + Phosphoenolpyruvate + H2O (R04435, EC 2.5.1.56, 2.5.1.57). Catalysed by sialic acid synthase: N7U66_19210.
  UDP-N-acetyl-3-(1-carboxyvinyl)-D-glucosamine <=> UDP-N-acetylmuramate. UDP-N-acetylmuramate + NAD+ <=> UDP-N-acetyl-3-(1-carboxyvinyl)-D-glucosamine + NADH + H+ (R03191, EC 1.3.1.98). Catalysed by UDP-N-acetylmuramate dehydrogenase: murB (N7U66_09390).
  UDP-N-acetyl-3-(1-carboxyvinyl)-D-glucosamine <=> UDP-N-acetylmuramate. UDP-N-acetylmuramate + NADP+ <=> UDP-N-acetyl-3-(1-carboxyvinyl)-D-glucosamine + NADPH + H+ (R03192, EC 1.3.1.98). Catalysed by UDP-N-acetylmuramate dehydrogenase: murB.
  Chorismate <=> Anthranilate. Chorismate + Ammonia <=> Anthranilate + Pyruvate + H2O (R00985, EC 4.1.3.27). Catalysed by anthranilate synthase component II: N7U66_07645.
  Chorismate <=> Anthranilate. Chorismate + L-Glutamine <=> Anthranilate + Pyruvate + L-Glutamate (R00986, EC 4.1.3.27). Catalysed by anthranilate synthase component II: N7U66_07645.
  Anthranilate <=> N-(5-Phospho-D-ribosyl)anthranilate. N-(5-Phospho-D-ribosyl)anthranilate + Diphosphate <=> Anthranilate + 5-Phospho-alpha-D-ribose 1-diphosphate (R01073, EC 2.4.2.18). Catalysed by anthranilate phosphoribosyltransferase: trpD (N7U66_07650).
  1-(2-Carboxyphenylamino)-1-deoxy-D-ribulose 5-phosphate <=> Indoleglycerol phosphate. 1-(2-Carboxyphenylamino)-1-deoxy-D-ribulose 5-phosphate <=> Indoleglycerol phosphate + CO2 + H2O (R03508, EC 4.1.1.48). Catalysed by indole-3-glycerol phosphate synthase: trpC (N7U66_07655).
  Indoleglycerol phosphate <=> L-Tryptophan. L-Serine + Indoleglycerol phosphate <=> L-Tryptophan + D-Glyceraldehyde 3-phosphate + H2O (R02722, EC 4.2.1.20). Catalysed by tryptophan synthase alpha chain: trpA.
  Acetyl-CoA + Malonyl-[acyl-carrier protein] <=> Acetoacetyl-[acp]. Acetyl-CoA + Malonyl-[acyl-carrier protein] <=> Acetoacetyl-[acp] + CoA + CO2 (R10707, EC 2.3.1.180). Catalysed by 3-oxoacyl-[acyl-carrier-protein] synthase III: N7U66_12125.
  L-Serine <=> Pyruvate. L-Serine <=> Pyruvate + Ammonia (R00220, EC 4.3.1.19). Catalysed by threonine dehydratase: ilvA.
  3-Aminopropanal <=> beta-Alanine. 3-Aminopropanal + NAD+ + H2O <=> beta-Alanine + NADH + H+ (R00904, EC 1.2.1.3). Catalysed by aldehyde dehydrogenase (NAD+): N7U66_02860.
  8-Amino-7-(carboxyamino)nonanoate <=> Dethiobiotin. 8-Amino-7-(carboxyamino)nonanoate + ATP <=> Dethiobiotin + ADP + Orthophosphate (R12934, EC 6.3.3.3). Catalysed by dethiobiotin synthetase: bioD.
  UDP-2-acetamido-2-deoxy-alpha-D-ribo-hex-3-uluronate <=> UDP-2-acetamido-3-amino-2,3-dideoxy-alpha-D-glucuronate. UDP-2-acetamido-2-deoxy-alpha-D-ribo-hex-3-uluronate + L-Glutamate <=> UDP-2-acetamido-3-amino-2,3-dideoxy-alpha-D-glucuronate + 2-Oxoglutarate (R10141, EC 2.6.1.98). Catalysed by UDP-2-acetamido-2-deoxy-ribo-hexuluronate aminotransferase: N7U66_09835.
  AMP <=> ADP. ATP + AMP <=> 2 ADP (R00127, EC 2.7.4.3). Catalysed by adenylate kinase: N7U66_09175.
  IMP <=> Xanthosine 5'-phosphate. IMP + NAD+ + H2O <=> Xanthosine 5'-phosphate + NADH + H+ (R01130, EC 1.1.1.205). Catalysed by IMP dehydrogenase: guaB (N7U66_19530).
  UTP <=> CTP. ATP + UTP + Ammonia <=> ADP + Orthophosphate + CTP (R00571, EC 6.3.4.2). Catalysed by CTP synthase: N7U66_08710.
  UTP <=> CTP. ATP + UTP + L-Glutamine + H2O <=> ADP + Orthophosphate + CTP + L-Glutamate (R00573, EC 6.3.4.2). Catalysed by CTP synthase: N7U66_08710.
  L-Arginine <=> Agmatine. L-Arginine <=> Agmatine + CO2 (R00566, EC 4.1.1.19). Catalysed by arginine decarboxylase: N7U66_15255.
  N4-Acetylaminobutanal <=> 4-Acetamidobutanoate. N4-Acetylaminobutanal + NAD+ + H2O <=> 4-Acetamidobutanoate + NADH + H+ (R05050, EC 1.2.1.3). Catalysed by aldehyde dehydrogenase (NAD+): N7U66_02860.
  L-Tyrosine <=> 3,4-Dihydroxy-L-phenylalanine. L-Tyrosine + Oxygen <=> 3,4-Dihydroxy-L-phenylalanine + H2O (R00731, EC 1.14.18.1). Catalysed by tyrosinase: N7U66_00255.
  L-Glutamate <=> L-Glutamyl 5-phosphate. ATP + L-Glutamate <=> ADP + L-Glutamyl 5-phosphate (R00239, EC 2.7.2.11). Catalysed by glutamate 5-kinase: proB (N7U66_15680).
  (R)-2-Methylmalate <=> 2-Methylmaleate. (R)-2-Methylmalate <=> 2-Methylmaleate + H2O (R03896, EC 4.2.1.35). Catalysed by 3-isopropylmalate/(R)-2-methylmalate dehydratase large subunit: leuC (N7U66_16275).
  2-Methylmaleate <=> D-erythro-3-Methylmalate. 2-Methylmaleate + H2O <=> D-erythro-3-Methylmalate (R03898, EC 4.2.1.35). Catalysed by 3-isopropylmalate/(R)-2-methylmalate dehydratase large subunit: leuC.
  1-Acyl-sn-glycerol 3-phosphate <=> Phosphatidate. Phosphatidate + CoA <=> 1-Acyl-sn-glycerol 3-phosphate + Acyl-CoA (R02241, EC 2.3.1.51). Catalysed by 1-acyl-sn-glycerol-3-phosphate acyltransferase: N7U66_13295, N7U66_13615.
  1-Pyrroline-4-hydroxy-2-carboxylate <=> 2,5-Dioxopentanoate. 1-Pyrroline-4-hydroxy-2-carboxylate + H2O <=> 2,5-Dioxopentanoate + Ammonia (R02280, EC 3.5.4.22). Catalysed by 1-pyrroline-4-hydroxy-2-carboxylate deaminase: N7U66_14965.
  2,5-Dioxopentanoate <=> 2-Oxoglutarate. 2,5-Dioxopentanoate + NADP+ + H2O <=> 2-Oxoglutarate + NADPH + H+ (R00264, EC 1.2.1.3). Catalysed by aldehyde dehydrogenase (NAD+): N7U66_02860.
  4-Amino-5-hydroxymethyl-2-methylpyrimidine <=> 4-Amino-2-methyl-5-(phosphooxymethyl)pyrimidine. ATP + 4-Amino-5-hydroxymethyl-2-methylpyrimidine <=> ADP + 4-Amino-2-methyl-5-(phosphooxymethyl)pyrimidine (R03471, EC 2.7.1.49). Catalysed by hydroxymethylpyrimidine/phosphomethylpyrimidine kinase: N7U66_14215.
  Canthaxanthin <=> Phoenicoxanthin. Canthaxanthin + 2 Reduced ferredoxin + H+ + Oxygen <=> Phoenicoxanthin + 2 Oxidized ferredoxin + H2O (R07568, EC 1.14.15.24). Catalysed by beta-carotene 3-hydroxylase: N7U66_19610.
  Phoenicoxanthin <=> Astaxanthin. Phoenicoxanthin + 2 Reduced ferredoxin + H+ + Oxygen <=> Astaxanthin + 2 Oxidized ferredoxin + H2O (R07572, EC 1.14.15.24). Catalysed by beta-carotene 3-hydroxylase: N7U66_19610.
  1,6-Anhydro-N-acetyl-beta-muramate <=> N-Acetylmuramic acid 6-phosphate. ATP + 1,6-Anhydro-N-acetyl-beta-muramate + H2O <=> ADP + N-Acetylmuramic acid 6-phosphate (R12755, EC 2.7.1.170). Catalysed by anhydro-N-acetylmuramic acid kinase: N7U66_08060.
  Prephenate <=> Phenylpyruvate. Prephenate <=> Phenylpyruvate + H2O + CO2 (R01373, EC 4.2.1.51). Catalysed by prephenate dehydratase: N7U66_16395.
